Transport, Inner Membrane in Escherichia coli (genome 562.61705) (part 1 of 2)
Subsystem of BiGGr 562_61705, a genome-scale metabolic model of Escherichia coli (genome 562.61705). It holds 301 reactions and 253 genes.
The model file names no subsystems; reactions are grouped by the subsystem or pathway that their identifiers have in BiGG, VMH, KEGG or MetaCyc, so a group may be only a fragment of its pathway.

- phosphonatoenolpyruvate [cytosol] + sucrose [periplasm] => pyruvate [cytosol] + sucrose 6(F)-phosphate(2-) [cytosol]. sucrose transport via PEP:Pyr  (periplasm), encoded by FDFLGJJA_03179 and FDFLGJJA_03177 and FDFLGJJA_03178 and FDFLGJJA_03189.
- hydron [periplasm] + pyruvate [periplasm] <=> hydron [cytosol] + pyruvate [cytosol]. pyruvate reversible transport via proton symport (periplasm), no gene assigned.
- 2-oxoglutarate(2-) [periplasm] + hydron [periplasm] <=> 2-oxoglutarate(2-) [cytosol] + hydron [cytosol]. 2-oxoglutarate reversible transport via symport (periplasm), encoded by FDFLGJJA_03378.
- hydron [periplasm] + L-tryptophan zwitterion [periplasm] <=> hydron [cytosol] + L-tryptophan zwitterion [cytosol]. L-tryptophan reversible transport via proton symport (periplasm), encoded by FDFLGJJA_04017 or FDFLGJJA_04581 or FDFLGJJA_00757.
- hydron [periplasm] + L-tyrosine [periplasm] <=> hydron [cytosol] + L-tyrosine [cytosol]. L-tyrosine reversible transport via proton symport (periplasm), encoded by FDFLGJJA_02629 or FDFLGJJA_00757.
- hydron [periplasm] + xanthosine [periplasm] <=> hydron [cytosol] + xanthosine [cytosol]. Xanthosine transport via proton symport (periplasm), encoded by FDFLGJJA_03167.
- acetoacetate [periplasm] + hydron [periplasm] <=> acetoacetate [cytosol] + hydron [cytosol]. acetoacetate transport via proton symport  (periplasm), encoded by FDFLGJJA_03001.
- aldehydo-L-arabinose [periplasm] + hydron [periplasm] <=> aldehydo-L-arabinose [cytosol] + hydron [cytosol]. L-arabinose transport via proton symport (periplasm), encoded by FDFLGJJA_03644.
- aldehydo-L-arabinose [cytosol] + hydron [periplasm] => aldehydo-L-arabinose [periplasm] + hydron [cytosol]. L-arabinose transport via proton antiport (periplasm), encoded by FDFLGJJA_02260.
- aldehydo-L-arabinose [periplasm] + ATP(4-) [cytosol] + H2O [cytosol] => ADP(3-) [cytosol] + aldehydo-L-arabinose [cytosol] + hydron [cytosol] + phosphate [cytosol]. L-arabinose transport via ABC system (periplasm) (EC 3.6.3.17), encoded by FDFLGJJA_02621 and FDFLGJJA_02623 and FDFLGJJA_02622.
- adenine [periplasm] + hydron [periplasm] <=> adenine [cytosol] + hydron [cytosol]. adenine transport via proton symport (reversible) (periplasm), encoded by FDFLGJJA_04523 or FDFLGJJA_04586 or FDFLGJJA_04543.
- 1-(5-hydroxy-2-oxo-2,3-dihydroimidazol-4-yl)urea [periplasm] + hydron [periplasm] <=> 1-(5-hydroxy-2-oxo-2,3-dihydroimidazol-4-yl)urea [cytosol] + hydron [cytosol]. allantoin transport in via proton symport (periplasm), encoded by FDFLGJJA_01231.
- L-asparagine [periplasm] + hydron [periplasm] <=> L-asparagine [cytosol] + hydron [cytosol]. L-asparagine reversible transport via proton symport (periplasm), encoded by FDFLGJJA_02196.
- alpha-L-fucose [periplasm] + hydron [periplasm] <=> alpha-L-fucose [cytosol] + hydron [cytosol]. L-fucose transport via proton symport (periplasm), encoded by FDFLGJJA_03576.
- galactarate(2-) [periplasm] + hydron [periplasm] <=> galactarate(2-) [cytosol] + hydron [cytosol]. D-galactarte transport via proton symport, reversible (periplasm), encoded by FDFLGJJA_03564 or FDFLGJJA_03978.
- acetate [periplasm] + hydron [periplasm] <=> acetate [cytosol] + hydron [cytosol]. acetate reversible transport via proton symport (periplasm), encoded by FDFLGJJA_00659.
- 2-dehydro-3-deoxy-D-gluconate [periplasm] + hydron [periplasm] <=> 2-dehydro-3-deoxy-D-gluconate [cytosol] + hydron [cytosol]. 2-dehydro-3-deoxy-D-gluconate transport via proton symport, reversible (periplasm), encoded by FDFLGJJA_04803.
- butyrate [periplasm] + hydron [periplasm] <=> butyrate [cytosol] + hydron [cytosol]. Butyrate transport via proton symport, reversible (periplasm), encoded by FDFLGJJA_03001.
- (R)-carnitine [periplasm] + hydron [periplasm] <=> (R)-carnitine [cytosol] + hydron [cytosol]. L-carnitine outward transport (H+ antiport), encoded by FDFLGJJA_00260.
- (S)-carnitine [periplasm] + hydron [periplasm] <=> (S)-carnitine [cytosol] + hydron [cytosol]. D-carnitine outward transport (H+ antiport), encoded by FDFLGJJA_00260.
- (S)-carnitine [cytosol] + (R)-carnitine [periplasm] => (S)-carnitine [periplasm] + (R)-carnitine [cytosol]. L-carnitine/D-carnitine antiporter (periplasm), encoded by FDFLGJJA_00687.
- ATP(4-) [cytosol] + (S)-carnitine [periplasm] + H2O [cytosol] => ADP(3-) [cytosol] + (S)-carnitine [cytosol] + hydron [cytosol] + phosphate [cytosol]. D-carnitine transport via ABC system (periplasm), encoded by FDFLGJJA_03449 and FDFLGJJA_03447 and FDFLGJJA_03448.
- (E)-4-(trimethylammonio)but-2-enoate [periplasm] + hydron [periplasm] <=> (E)-4-(trimethylammonio)but-2-enoate [cytosol] + hydron [cytosol]. cronobetaine outward transport (H+ antiport), encoded by FDFLGJJA_00260.
- hydron [periplasm] + phenylacetaldehyde [periplasm] <=> hydron [cytosol] + phenylacetaldehyde [cytosol]. phenylacetaldehyde reversible transport via proton symport (periplasm), no gene assigned.
- hydron [periplasm] + (S)-lactate [periplasm] <=> hydron [cytosol] + (S)-lactate [cytosol]. L-lactate reversible transport via proton symport (periplasm), encoded by FDFLGJJA_04475 or FDFLGJJA_03822.
- hydron [periplasm] + L-idonate [periplasm] <=> hydron [cytosol] + L-idonate [cytosol]. L-idonate transport via proton symport, reversible (periplasm) (EC 3.6.3), encoded by FDFLGJJA_00481.
- hydron [cytosol] + 3H-indole [cytosol] => hydron [periplasm] + 3H-indole [periplasm]. Indole transport via proton symport, irreversible (periplasm), encoded by FDFLGJJA_04120 and FDFLGJJA_04119 and FDFLGJJA_03893.
- 2 hydron [periplasm] + succinate(2-) [periplasm] => 2 hydron [cytosol] + succinate(2-) [cytosol]. succinate transport via proton symport (2 H) (periplasm), encoded by FDFLGJJA_04389 or FDFLGJJA_00659.
- hydron [periplasm] + L-proline [periplasm] <=> hydron [cytosol] + L-proline [cytosol]. L-proline reversible transport via proton symport (periplasm), encoded by FDFLGJJA_00260 or FDFLGJJA_01123.
- D-fructofuranuronate [periplasm] + hydron [periplasm] <=> D-fructofuranuronate [cytosol] + hydron [cytosol]. D-fructuronate transport via proton symport, reversible (periplasm), encoded by FDFLGJJA_00566.
- D-glycerate [periplasm] + hydron [periplasm] <=> D-glycerate [cytosol] + hydron [cytosol]. D-glycerate transport via proton symport, reversible (periplasm), encoded by FDFLGJJA_03978 or FDFLGJJA_03564.
- L-glutamate(1-) [periplasm] + hydron [periplasm] <=> L-glutamate(1-) [cytosol] + hydron [cytosol]. L-glutamate transport via proton symport, reversible (periplasm), encoded by FDFLGJJA_00220.
- gamma-aminobutyric acid [cytosol] + L-glutamate(1-) [periplasm] <=> gamma-aminobutyric acid [periplasm] + L-glutamate(1-) [cytosol]. 4-aminobutyrate/glutamate antiport (periplasm), encoded by FDFLGJJA_02234.
- gamma-aminobutyric acid [periplasm] + hydron [periplasm] => gamma-aminobutyric acid [cytosol] + hydron [cytosol]. 4-aminobutyrate transport in via proton symport (periplasm), encoded by FDFLGJJA_03431.
- hydron [periplasm] + L-histidine zwitterion [periplasm] <=> hydron [cytosol] + L-histidine zwitterion [cytosol]. L-histidine reversible transport via proton symport (periplasm), encoded by FDFLGJJA_00757.
- aldehydo-D-galacturonate [periplasm] + hydron [periplasm] <=> aldehydo-D-galacturonate [cytosol] + hydron [cytosol]. D-galacturonate transport via proton symport, reversible (periplasm), encoded by FDFLGJJA_03949.
- D-gluconate [periplasm] + hydron [periplasm] <=> D-gluconate [cytosol] + hydron [cytosol]. D-gluconate transport via proton symport, reversible (periplasm), encoded by FDFLGJJA_00566 or FDFLGJJA_04296 or FDFLGJJA_04266 or FDFLGJJA_00481.
- D-glucarate(2-) [periplasm] + hydron [periplasm] <=> D-glucarate(2-) [cytosol] + hydron [cytosol]. D-glucarate transport via proton symport, reversible (periplasm), encoded by FDFLGJJA_03978 or FDFLGJJA_03564.
- hydron [periplasm] + 3-phenylpropionate [periplasm] <=> hydron [cytosol] + 3-phenylpropionate [cytosol]. 3-phenylpropionate transport via proton symport, reversible (periplasm), encoded by FDFLGJJA_03333.
- D-glucopyranuronate [periplasm] + hydron [periplasm] <=> D-glucopyranuronate [cytosol] + hydron [cytosol]. D-glucuronate transport via proton symport, reversible (periplasm), encoded by FDFLGJJA_04803 or FDFLGJJA_03949.
- glycolate [periplasm] + hydron [periplasm] <=> glycolate [cytosol] + hydron [cytosol]. glycolate transport via proton symport, reversible (periplasm), encoded by FDFLGJJA_04475 or FDFLGJJA_03822.
- hydron [periplasm] + hexanoate [periplasm] <=> hydron [cytosol] + hexanoate [cytosol]. hexanoate transport via proton symport, reversible (periplasm), encoded by FDFLGJJA_03001.
- hydron [periplasm] + (R)-lactate [periplasm] <=> hydron [cytosol] + (R)-lactate [cytosol]. D-lactate transport via proton symport (periplasm), encoded by FDFLGJJA_04475 or FDFLGJJA_03822.
- hydron [periplasm] + L-phenylalanine zwitterion [periplasm] <=> hydron [cytosol] + L-phenylalanine zwitterion [cytosol]. L-phenylalanine reversible transport via proton symport (periplasm), encoded by FDFLGJJA_01264 or FDFLGJJA_00757.
- 5-dehydro-D-gluconate [periplasm] + hydron [periplasm] <=> 5-dehydro-D-gluconate [cytosol] + hydron [cytosol]. 5-Dehydro-D-gluconate transport via proton symport, reversible (periplasm), encoded by FDFLGJJA_00481.
- S-methyl-5-thio-D-ribofuranose [cytosol] + hydron [cytosol] => S-methyl-5-thio-D-ribofuranose [periplasm] + hydron [periplasm]. 5-Methylthio-D-ribose transport via proton symport (periplasm), no gene assigned.
- hydron [periplasm] + thymidine [periplasm] => hydron [cytosol] + thymidine [cytosol]. thymidine transport in via proton symport (periplasm), encoded by FDFLGJJA_03749 or FDFLGJJA_03155.
- 3-hydroxypropionate [cytosol] + hydron [cytosol] => 3-hydroxypropionate [periplasm] + hydron [periplasm]. 3-hydroxypropionate transport via proton symport (periplasm), no gene assigned.
- hydron [periplasm] + uridine [periplasm] => hydron [cytosol] + uridine [cytosol]. uridine transport in via proton symport (periplasm), encoded by FDFLGJJA_03167.
- trans-3-coumarate [periplasm] + hydron [periplasm] <=> trans-3-coumarate [cytosol] + hydron [cytosol]. 3-hydroxycinnamic acid transport via proton symport, reversible (periplasm), encoded by GAP.
- 3-(3-hydroxyphenyl)propanoate [periplasm] + hydron [periplasm] <=> 3-(3-hydroxyphenyl)propanoate [cytosol] + hydron [cytosol]. 3-(3-hydroxyphenyl)propionate transport via proton symport, reversible (periplasm), encoded by GAP.
- N-(4-aminobenzoyl)-L-glutamate [periplasm] + hydron [periplasm] <=> N-(4-aminobenzoyl)-L-glutamate [cytosol] + hydron [cytosol]. p-aminobenzoyl glutamate:H+ symporter, encoded by GAP.
- N-acetyl-beta-neuraminate [periplasm] + hydron [periplasm] => N-acetyl-beta-neuraminate [cytosol] + hydron [cytosol]. N-acetylneuraminate proton symport (periplasm), encoded by FDFLGJJA_04073.
- adenosine [periplasm] + hydron [periplasm] => adenosine [cytosol] + hydron [cytosol]. adenosine transport in via proton symport (periplasm), encoded by FDFLGJJA_03749 or FDFLGJJA_03155.
- L-aspartate(1-) [periplasm] + hydron [periplasm] => L-aspartate(1-) [cytosol] + hydron [cytosol]. L-aspartate transport in via proton symport (periplasm), encoded by FDFLGJJA_00220.
- L-aspartate(1-) [periplasm] + succinate(2-) [cytosol] <=> L-aspartate(1-) [cytosol] + succinate(2-) [periplasm]. succinate:aspartate antiporter (periplasm), encoded by FDFLGJJA_00355 or FDFLGJJA_00272 or FDFLGJJA_01320.
- L-aspartate(1-) [periplasm] <=> L-aspartate(1-) [cytosol]. L-aspartate uptake via facillitated diffusion, encoded by FDFLGJJA_01931.
- fumarate(2-) [periplasm] + succinate(2-) [cytosol] <=> fumarate(2-) [cytosol] + succinate(2-) [periplasm]. succinate:fumarate antiporter (periplasm), encoded by FDFLGJJA_00272 or FDFLGJJA_01320 or FDFLGJJA_00355.
- fumarate(2-) [periplasm] <=> fumarate(2-) [cytosol]. fumarate transport via diffusion in (periplasm), encoded by FDFLGJJA_01931.
- succinate(2-) [cytosol] + L-tartrate(2-) [periplasm] <=> succinate(2-) [periplasm] + L-tartrate(2-) [cytosol]. Tartrate/succinate antiporter (periplasm), encoded by FDFLGJJA_03919.
- 3 hydron [periplasm] + succinate(2-) [periplasm] => 3 hydron [cytosol] + succinate(2-) [cytosol]. Succintate transport via proton symport (3 H) (periplasm), encoded by FDFLGJJA_00272 or FDFLGJJA_00355.
- citrate(3-) [periplasm] + succinate(2-) [cytosol] => citrate(3-) [cytosol] + succinate(2-) [periplasm]. Citrate transport via succinate antiport (periplasm), encoded by FDFLGJJA_01311.
- citrate(3-) [cytosol] + hydron [periplasm] => citrate(3-) [periplasm] + hydron [cytosol]. citrate transport out via proton antiport (periplasm), no gene assigned.
- (S)-malate(2-) [periplasm] + succinate(2-) [cytosol] <=> (S)-malate(2-) [cytosol] + succinate(2-) [periplasm]. succinate:malate antiporter (periplasm), encoded by FDFLGJJA_00355 or FDFLGJJA_00272 or FDFLGJJA_01320.
- hydron [periplasm] + (S)-malate(2-) [cytosol] => hydron [cytosol] + (S)-malate(2-) [periplasm]. L-malate transport out via proton antiport (periplasm), no gene assigned.
- 2 hydron [periplasm] + (S)-malate(2-) [periplasm] => 2 hydron [cytosol] + (S)-malate(2-) [cytosol]. Malate transport via proton symport (2 H) (periplasm), encoded by FDFLGJJA_04389.
- 3 hydron [periplasm] + (S)-malate(2-) [periplasm] => 3 hydron [cytosol] + (S)-malate(2-) [cytosol]. Malate transport via proton symport (3 H) (periplasm), encoded by FDFLGJJA_00272 or FDFLGJJA_00355.
- succinate(2-) [cytosol] + D-tartrate(2-) [periplasm] <=> succinate(2-) [periplasm] + D-tartrate(2-) [cytosol]. succinate:D-tartrate antiporter (periplasm), encoded by FDFLGJJA_00272.
- succinate(2-) [periplasm] <=> succinate(2-) [cytosol]. succinate transport via diffusion in (periplasm), encoded by FDFLGJJA_01931.
- L-aspartate(1-) [periplasm] + 2 hydron [periplasm] => L-aspartate(1-) [cytosol] + 2 hydron [cytosol]. Aspartate transport via proton symport (2 H) (periplasm), encoded by FDFLGJJA_04389.
- L-aspartate(1-) [periplasm] + 3 hydron [periplasm] => L-aspartate(1-) [cytosol] + 3 hydron [cytosol]. L-asparate transport via proton symport (3 H) (periplasm), encoded by FDFLGJJA_00355 or FDFLGJJA_00272.
- 2'-deoxyguanosine [periplasm] + hydron [periplasm] => 2'-deoxyguanosine [cytosol] + hydron [cytosol]. deoxyguanosine transport in via proton symport (periplasm), encoded by FDFLGJJA_03749.
- 2'-deoxyinosine [periplasm] + hydron [periplasm] => 2'-deoxyinosine [cytosol] + hydron [cytosol]. deoxyinosine transport in via proton symport (periplasm), encoded by FDFLGJJA_03749.
- 2'-deoxyuridine [periplasm] + hydron [periplasm] => 2'-deoxyuridine [cytosol] + hydron [cytosol]. deoxyuridine transport in via proton symport (periplasm), encoded by FDFLGJJA_03155 or FDFLGJJA_03749.
- alpha-D-galactose [periplasm] + hydron [periplasm] => alpha-D-galactose [cytosol] + hydron [cytosol]. D-galactose transport in via proton symport (periplasm), encoded by FDFLGJJA_03728.
- fumarate(2-) [periplasm] + 2 hydron [periplasm] => fumarate(2-) [cytosol] + 2 hydron [cytosol]. Fumarate transport via proton symport (2 H) (periplasm), encoded by FDFLGJJA_04389.
- fumarate(2-) [periplasm] + 3 hydron [periplasm] => fumarate(2-) [cytosol] + 3 hydron [cytosol]. Fumarate transport via proton symport (3 H) (periplasm), encoded by FDFLGJJA_00355 or FDFLGJJA_00272 or FDFLGJJA_01320.
- cytosine [periplasm] + hydron [periplasm] => cytosine [cytosol] + hydron [cytosol]. cytosine transport in via proton symport (periplasm), encoded by FDFLGJJA_01076.
- cytidine [periplasm] + hydron [periplasm] => cytidine [cytosol] + hydron [cytosol]. cytidine transport in via proton symport (periplasm), encoded by FDFLGJJA_03155 or FDFLGJJA_03749.
- 2'-deoxyadenosine [periplasm] + hydron [periplasm] => 2'-deoxyadenosine [cytosol] + hydron [cytosol]. deoxyadenosine transport in via proton symport (periplasm), encoded by FDFLGJJA_03155 or FDFLGJJA_03749.
- 2'-deoxycytidine [periplasm] + hydron [periplasm] => 2'-deoxycytidine [cytosol] + hydron [cytosol]. deoxycytidine transport in via proton symport (periplasm), encoded by FDFLGJJA_03155 or FDFLGJJA_03749.
- cadaverine(2+) [cytosol] + hydron [periplasm] + L-lysinium(1+) [periplasm] => cadaverine(2+) [periplasm] + hydron [cytosol] + L-lysinium(1+) [cytosol]. Lysine/Cadaverine antiporter (periplasm), encoded by FDFLGJJA_00282.
- hydron [periplasm] + L-lysinium(1+) [cytosol] => hydron [cytosol] + L-lysinium(1+) [periplasm]. L-lysine transport out via proton antiport (cytoplasm to periplasm), encoded by FDFLGJJA_03704 or FDFLGJJA_01556.
- ATP(4-) [cytosol] + H2O [cytosol] + L-lysinium(1+) [periplasm] => ADP(3-) [cytosol] + hydron [cytosol] + L-lysinium(1+) [cytosol] + phosphate [cytosol]. L-lysine transport via ABC system (periplasm) (EC 3.6.3.21), encoded by FDFLGJJA_03085 and FDFLGJJA_03083 and FDFLGJJA_03087 and FDFLGJJA_03084.
- hydron [periplasm] + L-lysinium(1+) [periplasm] => hydron [cytosol] + L-lysinium(1+) [cytosol]. L-lysine transport in via proton symport (periplasm), encoded by FDFLGJJA_02934.
- enterobactin [cytosol] + hydron [periplasm] => enterobactin [periplasm] + hydron [cytosol]. enterochelin transport (secretion), encoded by FDFLGJJA_01291.
- hydron [periplasm] + 1,4-butanediammonium [periplasm] => hydron [cytosol] + 1,4-butanediammonium [cytosol]. putrescine transport in via proton symport, encoded by FDFLGJJA_01385 or FDFLGJJA_02801.
- L-ornithinium(1+) [cytosol] + 1,4-butanediammonium [periplasm] <=> L-ornithinium(1+) [periplasm] + 1,4-butanediammonium [cytosol]. putrescine/ornithine antiporter (periplasm), encoded by FDFLGJJA_01385.
- ATP(4-) [cytosol] + H2O [cytosol] + L-ornithinium(1+) [periplasm] => ADP(3-) [cytosol] + hydron [cytosol] + L-ornithinium(1+) [cytosol] + phosphate [cytosol]. ornithine transport via ABC system (periplasm) (EC 3.6.3.21), encoded by FDFLGJJA_03084 and FDFLGJJA_03085 and FDFLGJJA_03083 and FDFLGJJA_03087.
- L-argininium(1+) [periplasm] + L-ornithinium(1+) [cytosol] <=> L-argininium(1+) [cytosol] + L-ornithinium(1+) [periplasm]. arginine/ornithine antiporter (periplasm), encoded by FDFLGJJA_02332.
- agmatinium(2+) [cytosol] + L-argininium(1+) [periplasm] <=> agmatinium(2+) [periplasm] + L-argininium(1+) [cytosol]. Arginine/agmatine antiport (periplasm), encoded by FDFLGJJA_00265.
- L-argininium(1+) [cytosol] + hydron [periplasm] => L-argininium(1+) [periplasm] + hydron [cytosol]. L-arginine transport out via proton antiport (cytoplasm to periplasm), encoded by FDFLGJJA_03704.
- L-argininium(1+) [periplasm] + ATP(4-) [cytosol] + H2O [cytosol] => ADP(3-) [cytosol] + L-argininium(1+) [cytosol] + hydron [cytosol] + phosphate [cytosol]. L-arginine transport via ABC system (periplasm) (EC 3.6.3.21), encoded by (FDFLGJJA_03085 and FDFLGJJA_03083 and FDFLGJJA_03087 and FDFLGJJA_03084) or (FDFLGJJA_01546 and FDFLGJJA_01542 and FDFLGJJA_01545 and FDFLGJJA_01544 and FDFLGJJA_01543).
- hydron [periplasm] + (R)-lipoic acid [periplasm] => hydron [cytosol] + (R)-lipoic acid [cytosol]. Lipoate transport via proton symport (periplasm), no gene assigned.
- hydron [periplasm] + shikimate [periplasm] => hydron [cytosol] + shikimate [cytosol]. shikimate transport in via proton symport (periplasm), encoded by FDFLGJJA_02750.
- hydron [periplasm] + melibiose [periplasm] => hydron [cytosol] + melibiose [cytosol]. melibiose transport in via symport (periplasm), encoded by FDFLGJJA_01079.
- hydron [periplasm] + melibiose [cytosol] => hydron [cytosol] + melibiose [periplasm]. melibiose transport in via antiport (periplasm), encoded by FDFLGJJA_02260.
- hydron [periplasm] + L-rhamnopyranose [periplasm] => hydron [cytosol] + L-rhamnopyranose [cytosol]. L-rhamnose transport via proton symport (periplasm), encoded by FDFLGJJA_04801.
- hydron [periplasm] + inosine [periplasm] => hydron [cytosol] + inosine [cytosol]. inosine transport in via proton symport (periplasm), encoded by FDFLGJJA_03749 or FDFLGJJA_03167 or FDFLGJJA_03155.
- hydron [periplasm] + inosine [cytosol] => hydron [cytosol] + inosine [periplasm]. inosine transport out via proton antiport (perisplasm), encoded by FDFLGJJA_04541.
- hydron [periplasm] + L-lyxopyranose [periplasm] => hydron [cytosol] + L-lyxopyranose [cytosol]. L-Lyxose transport via proton symport (periplasm), encoded by FDFLGJJA_04801.
- hydron [periplasm] + lactose [cytosol] => hydron [cytosol] + lactose [periplasm]. Lactose transport via proton aniport (periplasm), encoded by FDFLGJJA_02260 or FDFLGJJA_02947.
- hydron [periplasm] + lactose [periplasm] => hydron [cytosol] + lactose [cytosol]. Lactose transport via proton symport (periplasm), encoded by FDFLGJJA_01079.
- D-glucopyranose [periplasm] + hydron [periplasm] => D-glucopyranose [cytosol] + hydron [cytosol]. D-glucose transport in via proton symport (periplasm), encoded by FDFLGJJA_03728.
- hydron [periplasm] + 7H-xanthine [periplasm] => hydron [cytosol] + 7H-xanthine [cytosol]. xanthine transport in via proton symport (periplasm), encoded by FDFLGJJA_03667 or FDFLGJJA_04523 or FDFLGJJA_03672.
- 7H-xanthine [periplasm] <=> 7H-xanthine [cytosol]. xanthine reversible transport (periplasm), no gene assigned.
- guanine [periplasm] + hydron [periplasm] => guanine [cytosol] + hydron [cytosol]. guanine transport in via proton symport (periplasm), encoded by FDFLGJJA_04523.
- guanine [periplasm] <=> guanine [cytosol]. Guanine transport via diffusion (periplasm), encoded by FDFLGJJA_03669 or FDFLGJJA_00205.
- formate [periplasm] + hydron [periplasm] => formate [cytosol] + hydron [cytosol]. formate transport via proton symport (uptake only, periplasm), encoded by FDFLGJJA_01583.
- formate [cytosol] => formate [periplasm]. formate transport via diffusion (cytoplasm to periplasm), encoded by FDFLGJJA_01583.
- hydron [periplasm] + manganese(2+) [periplasm] => hydron [cytosol] + manganese(2+) [cytosol]. manganese (Mn+2) transport in via proton symport (periplasm), encoded by FDFLGJJA_03154.
- hydron [periplasm] + L-homoserine [cytosol] => hydron [cytosol] + L-homoserine [periplasm]. L-homoserineserine efflux via proton symport, encoded by FDFLGJJA_01496 or FDFLGJJA_04693.
- hydron [periplasm] + uracil [periplasm] => hydron [cytosol] + uracil [cytosol]. uracil transport in via proton symport (periplasm), encoded by FDFLGJJA_03237 or FDFLGJJA_01669.
- uracil [cytosol] => uracil [periplasm]. uracil export via facillitated diffusion (periplasm), no gene assigned.
- guanosine [periplasm] + hydron [periplasm] => guanosine [cytosol] + hydron [cytosol]. guanosine transport in via proton symport (periplasm), encoded by FDFLGJJA_03749.
- guanosine [cytosol] + hydron [periplasm] => guanosine [periplasm] + hydron [cytosol]. guanosine transport out via proton antiport (periplasm), encoded by FDFLGJJA_04541.
- glycine betaine [periplasm] + hydron [periplasm] => glycine betaine [cytosol] + hydron [cytosol]. Glycine betaine transport via proton symport (periplasm), encoded by FDFLGJJA_00260.
- glycine betaine [cytosol] + hydron [periplasm] => glycine betaine [periplasm] + hydron [cytosol]. Glycine betaine transport via proton antiport (periplasm), encoded by FDFLGJJA_02658.
- ATP(4-) [cytosol] + glycine betaine [periplasm] + H2O [cytosol] => ADP(3-) [cytosol] + glycine betaine [cytosol] + hydron [cytosol] + phosphate [cytosol]. Glycine betaine transport via ABC system (periplasm), encoded by (FDFLGJJA_02910 and FDFLGJJA_02908 and FDFLGJJA_02909 and FDFLGJJA_02907) or (FDFLGJJA_03447 and FDFLGJJA_03449 and FDFLGJJA_03448).
- D-galactonate [periplasm] + hydron [periplasm] => D-galactonate [cytosol] + hydron [cytosol]. D-galactonate transport via proton symport (periplasm), encoded by FDFLGJJA_04564.
- hydron [periplasm] + D-serine [periplasm] => hydron [cytosol] + D-serine [cytosol]. D-serine transport in via proton symport (periplasm), encoded by FDFLGJJA_00431.
- hydron [periplasm] + L-threonine zwitterion [cytosol] => hydron [cytosol] + L-threonine zwitterion [periplasm]. L-threonine efflux transport via proton antiport (periplasm), encoded by FDFLGJJA_01496 or FDFLGJJA_04692.
- ATP(4-) [cytosol] + H2O [cytosol] + L-threonine zwitterion [periplasm] => ADP(3-) [cytosol] + hydron [cytosol] + phosphate [cytosol] + L-threonine zwitterion [cytosol]. L-threonine transport via ABC system (periplasm), encoded by FDFLGJJA_04314 and FDFLGJJA_04313 and FDFLGJJA_04318 and FDFLGJJA_04315 and FDFLGJJA_04312.
- sodium(1+) [periplasm] + L-threonine zwitterion [periplasm] => sodium(1+) [cytosol] + L-threonine zwitterion [cytosol]. L-threonine  via sodium symport (periplasm), encoded by FDFLGJJA_03945.
- hydron [periplasm] + L-threonine zwitterion [periplasm] => hydron [cytosol] + L-threonine zwitterion [cytosol]. L-threonine reversible transport via proton symport (periplasm), encoded by FDFLGJJA_03970.
- 2 hydron [periplasm] + orotate [periplasm] => 2 hydron [cytosol] + orotate [cytosol]. Orotate transport via proton symport (2 H) (periplasm), encoded by FDFLGJJA_04389.
- 2 hydron [periplasm] + (R)-malate(2-) [periplasm] => 2 hydron [cytosol] + (R)-malate(2-) [cytosol]. D-Malate transport via proton symport (2 H) (periplasm), encoded by FDFLGJJA_04389.
- choline [periplasm] + hydron [periplasm] => choline [cytosol] + hydron [cytosol]. choline transport via proton symport (periplasm), encoded by FDFLGJJA_01006.
- choline [cytosol] + hydron [periplasm] => choline [periplasm] + hydron [cytosol]. choline transport via proton antiport (periplasm), encoded by FDFLGJJA_02658.
- ATP(4-) [cytosol] + choline [periplasm] + H2O [cytosol] => ADP(3-) [cytosol] + choline [cytosol] + hydron [cytosol] + phosphate [cytosol]. choline transport via ABC system (periplasm), encoded by FDFLGJJA_02908 and FDFLGJJA_02907 and FDFLGJJA_02910 and FDFLGJJA_02909.
- glycine [periplasm] + hydron [periplasm] => glycine [cytosol] + hydron [cytosol]. glycine transport in via proton symport (periplasm), encoded by FDFLGJJA_00431.
- glycine [cytosol] <=> glycine [periplasm]. glycine transport via facillitated diffusion, encoded by FDFLGJJA_00046.
- glycine [periplasm] + sodium(1+) [periplasm] => glycine [cytosol] + sodium(1+) [cytosol]. glycine transport in via sodium symport (periplasm), encoded by FDFLGJJA_00656.
- L-alanine [periplasm] + hydron [periplasm] => L-alanine [cytosol] + hydron [cytosol]. L-alanine transport in via proton symport (periplasm), encoded by FDFLGJJA_00431 or FDFLGJJA_00280.
- L-alanine [cytosol] => L-alanine [periplasm]. L-alanine export via facilited diffusion, encoded by FDFLGJJA_03438.
- L-alanine [periplasm] + ATP(4-) [cytosol] + H2O [cytosol] => ADP(3-) [cytosol] + L-alanine [cytosol] + hydron [cytosol] + phosphate [cytosol]. L-alanine transport via ABC system (periplasm), encoded by FDFLGJJA_04312 and FDFLGJJA_04314 and FDFLGJJA_04313 and FDFLGJJA_04318 and FDFLGJJA_04315.
- L-alanine [periplasm] + sodium(1+) [periplasm] => L-alanine [cytosol] + sodium(1+) [cytosol]. L-alanine transport in via sodium symport (periplasm), encoded by FDFLGJJA_00656.
- L-phenylalanine zwitterion [cytosol] => L-phenylalanine zwitterion [periplasm]. L-phenylalanine transport out (periplasm), encoded by FDFLGJJA_02219.
- L-tyrosine [cytosol] => L-tyrosine [periplasm]. L-tyrosine transport out (periplasm), encoded by FDFLGJJA_02219.
- L-tryptophan zwitterion [cytosol] => L-tryptophan zwitterion [periplasm]. L-tryptophan transport out (periplasm), encoded by FDFLGJJA_02219.
- ATP(4-) [cytosol] + H2O [cytosol] + taurine [periplasm] => ADP(3-) [cytosol] + hydron [cytosol] + phosphate [cytosol] + taurine [cytosol]. taurine transport via ABC system (periplasm) (EC 3.6.3.36), encoded by FDFLGJJA_01091 and FDFLGJJA_01093 and FDFLGJJA_01092.
- H2O [cytosol] + NMN(-) [periplasm] => hydron [cytosol] + nicotinamide [cytosol] + D-ribofuranose 5-phosphate(2-) [cytosol]. NMN transport via NMN glycohydrolase (periplasm) (EC 3.2.2.14), no gene assigned.
- ATP(4-) [cytosol] + H2O [cytosol] + thiamine(1+) [periplasm] => ADP(3-) [cytosol] + hydron [cytosol] + phosphate [cytosol] + thiamine(1+) [cytosol]. thiamine transport via ABC system (periplasm), encoded by FDFLGJJA_00715 and FDFLGJJA_00717 and FDFLGJJA_00716.
- phosphonatoenolpyruvate [cytosol] + alpha,alpha-trehalose [periplasm] => pyruvate [cytosol] + alpha,alpha-trehalose 6-phosphate(2-) [cytosol]. trehalose transport via PEP:Pyr PTS (periplasm) (EC 2.7.1.69), encoded by FDFLGJJA_03179 and FDFLGJJA_00459 and FDFLGJJA_03178 and FDFLGJJA_03177.
- ATP(4-) [cytosol] + H2O [cytosol] + D-xylopyranose [periplasm] => ADP(3-) [cytosol] + hydron [cytosol] + phosphate [cytosol] + D-xylopyranose [cytosol]. D-xylose transport via ABC system (periplasm), encoded by FDFLGJJA_04437 and FDFLGJJA_04435 and FDFLGJJA_04436.
- ATP(4-) [cytosol] + cob(I)alamin(1-) [periplasm] + H2O [cytosol] => ADP(3-) [cytosol] + cob(I)alamin(1-) [cytosol] + hydron [cytosol] + phosphate [cytosol]. Cob(1)alamin transport via ABC system (periplasm) (EC 3.6.3.33), encoded by FDFLGJJA_02437 and FDFLGJJA_00807 and FDFLGJJA_02439.
- N-acetyl-D-glucosamine [periplasm] + phosphonatoenolpyruvate [cytosol] => N-acetyl-D-glucosamine 6-phosphate(2-) [cytosol] + pyruvate [cytosol]. N-Acetyl-D-glucosamine transport via PEP:Pyr PTS  (periplasm), encoded by (FDFLGJJA_03178 and FDFLGJJA_03179 and FDFLGJJA_03177 and FDFLGJJA_01756) or (FDFLGJJA_03177 and FDFLGJJA_03178 and FDFLGJJA_01366).
- N-acetyl-D-mannosamine [periplasm] + phosphonatoenolpyruvate [cytosol] => N-acetyl-D-mannopyranosamine 6-phosphate(2-) [cytosol] + pyruvate [cytosol]. N-acetyl-D-mannosamine transport via PTS  (periplasm), encoded by FDFLGJJA_03177 and FDFLGJJA_02542 and FDFLGJJA_03178 and FDFLGJJA_02541 and FDFLGJJA_02543.
- meso-2,6-diaminopimelic acid dizwitterion [periplasm] + ATP(4-) [cytosol] + H2O [cytosol] => meso-2,6-diaminopimelic acid dizwitterion [cytosol] + ADP(3-) [cytosol] + hydron [cytosol] + phosphate [cytosol]. M-diaminopimelic acid ABC transport (periplasm), no gene assigned.
- acetate [periplasm] + sodium(1+) [periplasm] => acetate [cytosol] + sodium(1+) [cytosol]. Na+/Acetate symport (periplasm), encoded by FDFLGJJA_00210.
- dihydroxyacetone [periplasm] <=> dihydroxyacetone [cytosol]. Dihydroxyacetone transport via facilitated diffusion (periplasm), no gene assigned.
- aldehydo-D-allose [periplasm] + ATP(4-) [cytosol] + H2O [cytosol] => ADP(3-) [cytosol] + aldehydo-D-allose [cytosol] + hydron [cytosol] + phosphate [cytosol]. D-allose transport via ABC system (periplasm), encoded by FDFLGJJA_00237 and FDFLGJJA_00238 and FDFLGJJA_00236.
- L-aspartate(1-) [periplasm] + ATP(4-) [cytosol] + H2O [cytosol] => ADP(3-) [cytosol] + L-aspartate(1-) [cytosol] + hydron [cytosol] + phosphate [cytosol]. L-aspartate transport via ABC system (periplasm) (EC 3.6.3.21), encoded by FDFLGJJA_01345 and FDFLGJJA_01343 and FDFLGJJA_01346 and FDFLGJJA_01344.
- hypoxanthine [periplasm] <=> hypoxanthine [cytosol]. Hypoxanthine transport (periplasm), encoded by FDFLGJJA_00205 or FDFLGJJA_03669.
- nicotinate [periplasm] => nicotinate [cytosol]. Nicotinic acid uptake (periplasm), no gene assigned.
- (R)-carnitine [periplasm] + 4-(trimethylammonio)butanoate [cytosol] => (R)-carnitine [cytosol] + 4-(trimethylammonio)butanoate [periplasm]. Carnitine/butyrobetaine antiporter (periplasm), encoded by FDFLGJJA_00687.
- beta-D-fructofuranose [periplasm] + phosphonatoenolpyruvate [cytosol] => beta-D-fructofuranose 1-phosphate(2-) [cytosol] + pyruvate [cytosol]. D-fructose transport via PEP:Pyr PTS (periplasm), encoded by FDFLGJJA_03177 and FDFLGJJA_02944 and FDFLGJJA_02946 and FDFLGJJA_03178.
- phosphonatoenolpyruvate [cytosol] + D-glucitol [periplasm] => pyruvate [cytosol] + D-glucitol 6-phosphate(2-) [cytosol]. D-sorbitol transport via PEP:Pyr PTS (periplasm), encoded by FDFLGJJA_03178 and FDFLGJJA_03473 and FDFLGJJA_03472 and FDFLGJJA_03471 and FDFLGJJA_03177.
- ATP(4-) [cytosol] + butane-1-sulfonate [periplasm] + H2O [cytosol] => ADP(3-) [cytosol] + butane-1-sulfonate [cytosol] + hydron [cytosol] + phosphate [cytosol]. butanesulfonate transport via ABC system (periplasm), encoded by (FDFLGJJA_01613 and FDFLGJJA_01612 and FDFLGJJA_01615) or (FDFLGJJA_01092 and FDFLGJJA_01091 and FDFLGJJA_01093).
- ATP(4-) [cytosol] + ethanesulfonate [periplasm] + H2O [cytosol] => ADP(3-) [cytosol] + ethanesulfonate [cytosol] + hydron [cytosol] + phosphate [cytosol]. ethanesulfonate transport via ABC system (periplasm), encoded by FDFLGJJA_01613 and FDFLGJJA_01612 and FDFLGJJA_01615.